Pathway: Carbon metabolism - Mucilaginibacter aureus
KEGG pathway maue01200
Organism: Mucilaginibacter aureus (Prokaryotes > Bacteria > Bacteroidota > Mucilaginibacter)
Derived from the reference map by orthology, which does not show that the pathway is active here.
Only part of this genome's gene assignments is listed here.
Class: Pathway map

Carbon metabolism is the most basic aspect of life. This map presents an overall view of central carbon metabolism, where the number of carbons is shown for each compound denoted by a circle, excluding a cofactor (CoA, CoM, THF, or THMPT) that is replaced by an asterisk. The map contains carbon utilization pathways of glycolysis (map00010), pentose phosphate pathway (map00030), and citrate cycle (map00020), and six known carbon fixation pathways (map00710 and map00720) as well as some pathways of methane metabolism (map00680). The six carbon fixation pathways are: (1) reductive pentose phosphate cycle (Calvin cycle) in plants and cyanobacteria that perform oxygenic photosynthesis, (2) reductive citrate cycle in photosynthetic green sulfur bacteria and some chemolithoautotrophs, (3) 3-hydroxypropionate bi-cycle in photosynthetic green nonsulfur bacteria, two variants of 4-hydroxybutyrate pathways in Crenarchaeota called (4) hydroxypropionate-hydroxybutyrate cycle and (5) dicarboxylate-hydroxybutyrate cycle, and (6) reductive acetyl-CoA pathway in methanogenic bacteria.

Pentose phosphate pathway, oxidative phase, glucose-6P => ribulose-5P (module M00006, complete in this genome):
(1) beta-D-Glucose 6-phosphate => D-Glucono-1,5-lactone 6-phosphate. beta-D-Glucose 6-phosphate + NADP+ <=> D-Glucono-1,5-lactone 6-phosphate + NADPH + H+ (R02736, EC 1.1.1.363, 1.1.1.49). Catalysed by glucose-6-phosphate 1-dehydrogenase: zwf (ACFGVR_17205). Alternatively: beta-D-Glucose 6-phosphate + NAD+ <=> D-Glucono-1,5-lactone 6-phosphate + NADH + H+ (R10907, EC 1.1.1.363). Catalysed by glucose-6-phosphate 1-dehydrogenase: zwf.
(2) D-Glucono-1,5-lactone 6-phosphate => 6-Phospho-D-gluconate. D-Glucono-1,5-lactone 6-phosphate + H2O <=> 6-Phospho-D-gluconate (R02035, EC 3.1.1.31). Catalysed by 6-phosphogluconolactonase: pgl (ACFGVR_17210).
(3) 6-Phospho-D-gluconate => D-Ribulose 5-phosphate. 6-Phospho-D-gluconate + NADP+ <=> D-Ribulose 5-phosphate + CO2 + NADPH + H+ (R01528, EC 1.1.1.44). Catalysed by 6-phosphogluconate dehydrogenase: gndA (ACFGVR_17200). Alternatively: 6-Phospho-D-gluconate + NAD+ <=> D-Ribulose 5-phosphate + CO2 + NADH + H+ (R10221, EC 1.1.1.343). Catalysed by 6-phosphogluconate dehydrogenase: gndA.

Glycolysis, core module involving three-carbon compounds (module M00002, partly present):
(1) Glycerone phosphate <=> D-Glyceraldehyde 3-phosphate. D-Glyceraldehyde 3-phosphate <=> Glycerone phosphate (R01015, EC 5.3.1.1). Catalysed by triosephosphate isomerase (TIM): tpiA (ACFGVR_14170).
(2) D-Glyceraldehyde 3-phosphate <=> 3-Phospho-D-glyceroyl phosphate. D-Glyceraldehyde 3-phosphate + Orthophosphate + NAD+ <=> 3-Phospho-D-glyceroyl phosphate + NADH + H+ (R01061, EC 1.2.1.12). Catalysed by glyceraldehyde 3-phosphate dehydrogenase (phosphorylating): gap (ACFGVR_22315), gap (ACFGVR_22910).
(3) 3-Phospho-D-glyceroyl phosphate <=> 3-Phospho-D-glycerate. Reaction R01512.
(4) 3-Phospho-D-glycerate <=> 2-Phospho-D-glycerate. 2-Phospho-D-glycerate <=> 3-Phospho-D-glycerate (R01518, EC 5.4.2.11). Catalysed by 2,3-bisphosphoglycerate-dependent phosphoglycerate mutase: gpmA (ACFGVR_13095).
(5) 2-Phospho-D-glycerate <=> Phosphoenolpyruvate. Reaction R00658.
(6) Phosphoenolpyruvate => Pyruvate. ATP + Pyruvate <=> ADP + Phosphoenolpyruvate (R00200, EC 2.7.1.40). Catalysed by pyruvate kinase: pyk (ACFGVR_02490).

Glycine cleavage system (module M00621, partly present):
(1) Glycine + Lipoylprotein => [Protein]-S8-aminomethyldihydrolipoyllysine + CO2. Reaction R03425.
(2) [Protein]-S8-aminomethyldihydrolipoyllysine + Tetrahydrofolate <=> Dihydrolipoylprotein + 5,10-Methylenetetrahydrofolate + Ammonia (R04125, EC 2.1.2.10). Catalysed by glycine cleavage system T protein (aminomethyltransferase): gcvT (ACFGVR_06985).
(3) Dihydrolipoylprotein => Lipoylprotein. Dihydrolipoylprotein + NAD+ <=> Lipoylprotein + NADH + H+ (R03815, EC 1.8.1.4). Catalysed by dihydrolipoyl dehydrogenase: lpdA (ACFGVR_08085), lpdA (ACFGVR_11965).
(4) From the substrate of step 2: Glycine + Tetrahydrofolate => Ammonia + 5,10-Methylenetetrahydrofolate. Glycine + Tetrahydrofolate + NAD+ <=> 5,10-Methylenetetrahydrofolate + Ammonia + CO2 + NADH + H+ (R01221, EC 1.4.1.27). Catalysed by dihydrolipoyl dehydrogenase: lpdA; glycine cleavage system T protein (aminomethyltransferase): gcvT.

Further reactions:
  Acetyl-CoA => Malonyl-CoA. ATP + Acetyl-CoA + HCO3- <=> ADP + Orthophosphate + Malonyl-CoA (R00742, EC 6.4.1.2). Catalysed by acetyl-CoA carboxylase, biotin carboxylase subunit: accC (ACFGVR_02650), accC (ACFGVR_10265); acetyl-CoA carboxylase carboxyl transferase subunit beta: accD (ACFGVR_23195).
  Fumarate <=> (S)-Malate. (S)-Malate <=> Fumarate + H2O (R01082, EC 4.2.1.2). Catalysed by fumarate hydratase, class II: fumC (ACFGVR_04845).
  Succinate <=> Succinyl-CoA. ATP + Succinate + CoA <=> ADP + Orthophosphate + Succinyl-CoA (R00405, EC 6.2.1.5). Catalysed by succinyl-CoA synthetase alpha subunit: sucD (ACFGVR_00985); succinyl-CoA synthetase beta subunit: sucC (ACFGVR_22760).
  D-Ribose 5-phosphate <=> D-Ribulose 5-phosphate (R01056, EC 5.3.1.6). Catalysed by ribose 5-phosphate isomerase A: rpiA (ACFGVR_17185).
  D-Fructose 6-phosphate => D-Fructose 1,6-bisphosphate. ATP + D-Fructose 6-phosphate <=> ADP + D-Fructose 1,6-bisphosphate (R00756, EC 2.7.1.11). Catalysed by 6-phosphofructokinase 1: pfkA (ACFGVR_05975), pfkA (ACFGVR_22325).
  Acetyl phosphate <=> Acetyl-CoA. Acetyl-CoA + Orthophosphate <=> CoA + Acetyl phosphate (R00230, EC 2.3.1.8). Catalysed by phosphate acetyltransferase: pta (ACFGVR_12740).
  Acetate => Acetyl-CoA. ATP + Acetate + CoA <=> AMP + Diphosphate + Acetyl-CoA (R00235, EC 6.2.1.1). Catalysed by acetyl-CoA synthetase: acs (ACFGVR_10770).
  3-Phosphonooxypyruvate => O-Phospho-L-serine. O-Phospho-L-serine + 2-Oxoglutarate <=> 3-Phosphonooxypyruvate + L-Glutamate (R04173, EC 2.6.1.52). Catalysed by phosphoserine aminotransferase: serC (ACFGVR_19050).
  Pyruvate => Acetyl-CoA. Pyruvate + CoA + NAD+ <=> Acetyl-CoA + CO2 + NADH + H+ (R00209, EC 1.2.1.104). Catalysed by dihydrolipoyl dehydrogenase: lpdA.
  2-Oxoglutarate => Succinyl-CoA. 2-Oxoglutarate + CoA + NAD+ <=> Succinyl-CoA + CO2 + NADH + H+ (R08549, EC 1.2.1.105). Catalysed by dihydrolipoyl dehydrogenase: lpdA.

Modules complete in this genome:
  Citrate cycle, second carbon oxidation, 2-oxoglutarate => oxaloacetate (M00011)
  Pentose phosphate pathway, oxidative phase, glucose-6P => ribulose-5P (M00006)
  Pentose phosphate pathway, non-oxidative phase, fructose-6P => ribose-5P (M00007)
  Phosphate acetyltransferase-acetate kinase pathway, acetyl-CoA => acetate (M00579)
